One subsystem of AGORA2 Escherichia coli KTE139, a genome-scale metabolic model of Escherichia coli KTE139, version 2.01: 5 reactions and 6 genes.

reaction | equation | compartment | EC | gene rule | PMID
Dimethylallyltranstransferase | Dimethylallyl diphosphate + Isopentenyl diphosphate → Geranyl diphosphate + Diphosphate | cytosol | 2.5.1.1 | unknown genes and WK3_RS06920 and (WP_000347219.1 or WK3_RS20170) | -
Geranyltranstransferase | Geranyl diphosphate + Isopentenyl diphosphate → Farnesyl diphosphate + Diphosphate | cytosol | 2.5.1.10 | ((WP_000347219.1 or WK3_RS20170) and unknown gene and WK3_RS06920 and unknown gene) or (WP_000347219.1 or WK3_RS20170) | -
Farnesyltranstransferase | Farnesyl diphosphate + Isopentenyl diphosphate → 2-trans,6-trans,10-trans-geranylgeranyl diphosphate(3-) + Diphosphate | cytosol | 2.5.1.29 | WK3_RS06920 | -
Farnesyltranstransferase (Trans, Trans, Cis-Geranylgeranyl Diphosphate-Generating) | Farnesyl diphosphate + Isopentenyl diphosphate → Diphosphate + trans,trans,cis-Geranylgeranyl diphosphate | cytosol | 2.5.1.- | WK3_RS21250 | -
Squalene epoxidase (nad[c]) | proton + Nicotinamide adenine dinucleotide - reduced + O2 + squalene → (S)-2,3-epoxysqualene + Water + Nicotinamide adenine dinucleotide | cytosol | - | WP_001340151.1 or WP_000007273.1 | -

Subsystem: Cholesterol metabolism